One subsystem of No description (dengxiao01/model_contorl), a genome-scale metabolic model of Clostridium botulinum A str. Hall: 10 reactions and 11 genes.
The model file names no subsystems; reactions are grouped by the subsystem or pathway that their identifiers have in BiGG, VMH, KEGG or MetaCyc, so a group may be only a fragment of its pathway.

1. mnxr100611, EC 2.7.1.50
   H(+) + ADP + 4-methyl-5-(2-phosphooxyethyl)-thiazole ⇌ ATP + 5-(2-hydroxyethyl)-4-methylthiazole  (generic compartment 1)
   Genes: thiM1;CBO0450;CLC_0524 or thiM2;CBO2253;CLC_2176
   Rhea 24212, 24213; KEGG R04448; MetaNetX MNXR100611

2. mnxr103050, EC 2.7.1.33
   H(+) + ADP + (R)-4'-phosphopantothenate ⇌ ATP + (R)-pantothenate  (generic compartment 1)
   Genes: coaX;CBO3522;CLC_3486
   Rhea 16373, 16374; KEGG R03018; MetaNetX MNXR103050

3. mnxr152878, EC 2.7.8.26
   adenosylcob(III)inamide-GDP + alpha-ribazole ⇌ GMP + adenosylcob(III)alamin + H(+)  (generic compartment 1)
   Genes: cobS;CBO0821;CLC_0876
   Rhea 16049, 16050; KEGG R05223; MetaNetX MNXR152878

4. mnxr153163, EC 2.7.1.148
   4-CDP-2-C-methyl-D-erythritol 2-phosphate + H(+) + ADP ⇌ ATP + 4-CDP-2-C-methyl-D-erythritol  (generic compartment 1)
   Genes: ispE;CBO0121;CLC_0169
   Rhea 18437, 18438; KEGG R05634; MetaNetX MNXR153163

5. mnxr153413, EC 1.1.1.267
   H(+) + 1-deoxy-D-xylulose 5-phosphate + NADPH ⇌ NADP(+) + 2-C-methyl-D-erythritol 4-phosphate  (generic compartment 1)
   Genes: dxr;CBO2426;CLC_2273
   Rhea 13717, 13718; KEGG R05688; MetaNetX MNXR153413

6. mnxr173887, EC 6.3.4.20
   H(+) + ADP + 7-cyano-7-deazaguanine + phosphate + H2O ⇌ ATP + NH4(+) + 7-carboxy-7-deazaguanine  (generic compartment 1)
   Genes: queC;CBO1557;CLC_1589
   Rhea 27982, 27983; KEGG R09978; MetaNetX MNXR173887

7. mnxr100658, EC 2.5.1.61, 4.3.1.8
   hydroxymethylbilane + 4 NH4(+) ⇌ 4 porphobilinogen + H2O  (generic compartment 1)
   Genes: hemC;CBO0920;CLC_0975
   Rhea 13185, 13186; KEGG R00084; MetaNetX MNXR100658

8. mnxr188922, EC 2.5.1.3
   4-amino-2-methyl-5-(diphosphooxymethyl)pyrimidine + H(+) + 4-methyl-5-(2-phosphooxyethyl)-thiazole ⇌ diphosphate + thiamine phosphate  (generic compartment 1)
   Genes: thiE;CBO0449;CLC_0523
   Rhea 22328, 22329; KEGG R03223; MetaNetX MNXR188922

9. mnxr189646, EC 3.5.4.16
   GTP + H2O ⇌ H(+) + 7,8-dihydroneopterin 3'-triphosphate + formate  (generic compartment 1)
   Genes: folE;CBO1556;CLC_1588
   Rhea 17473, 17474; KEGG R00424; MetaNetX MNXR189646

10. mnxr97180, EC 6.3.3.3
   (4R,5S)-dethiobiotin + 3 H(+) + ADP + phosphate ⇌ (7R,8S)-7,8-diammoniononanoate + CO2 + ATP  (generic compartment 1)
   Genes: bioD;CBO2258;CLC_2182
   Rhea 15805, 15806; KEGG R03182; MetaNetX MNXR97180

Subsystem: Cofactor and Prosthetic Group Biosynthesis